One subsystem of SRR9220433.asm1 (Gibbons-Lab/2021_microbiome_course_data), a genome-scale metabolic model of an organism or community that the file does not name: 399 reactions and 325 genes (part 2 of 3).
The model file names no subsystems; reactions are grouped by the subsystem or pathway that their identifiers have in BiGG, VMH, KEGG or MetaCyc, so a group may be only a fragment of its pathway.

- D-Glucosamine 6-phosphate [periplasm] + 2 Phosphate [cytosol] → D-Glucosamine 6-phosphate [cytosol] + 2 Phosphate [periplasm]. D-Glucosamine 6-phosphate transport via phosphate antiport (periplasm), encoded by k141_76_91. MetaNetX MNXR100032.
- D-Gluconate [periplasm] + H+ [periplasm] → D-Gluconate [cytosol] + H+ [cytosol]. D-gluconate transport via proton symport, reversible (periplasm), encoded by k141_27_123 or k141_27_98 or k141_86_80. Rhea 28831, 28832; MetaNetX MNXR100209.
- D-Glucarate [periplasm] + H+ [periplasm] → D-Glucarate [cytosol] + H+ [cytosol]. D-glucarate transport via proton symport, reversible (periplasm), encoded by k141_102_379 or k141_102_5 or k141_34_2 or k141_76_65. MetaNetX MNXR100221.
- D-Glucuronate [periplasm] + H+ [periplasm] → D-Glucuronate [cytosol] + H+ [cytosol]. D-glucuronate transport via proton symport, reversible (periplasm), encoded by k141_102_34 or k141_92_40 or (k141_102_191 and k141_102_193). Rhea 28955, 28956; MetaNetX MNXR100234.
- ATP [cytosol] + D-Glucose [periplasm] + H2O [cytosol] → ADP [cytosol] + D-Glucose [cytosol] + H+ [cytosol] + Phosphate [cytosol]. D-glucose transport via ABC system (periplasm) (EC 3.6.3.17), encoded by (k141_27_85 and k141_27_86) or (k141_34_102 and k141_34_103 and k141_34_104). MetaNetX MNXR100236.
- D-Glucose [periplasm] + H+ [periplasm] → D-Glucose [cytosol] + H+ [cytosol]. D-glucose transport in via proton symport (periplasm), encoded by k141_102_206. MetaNetX MNXR100238.
- ATP [cytosol] + L-Glutamine [periplasm] + H2O [cytosol] → ADP [cytosol] + L-Glutamine [cytosol] + H+ [cytosol] + Phosphate [cytosol]. L-glutamine transport via ABC system (periplasm) (EC 3.6.3.21), encoded by (k141_42_57 and k141_77_2) or (k141_59_81 and k141_59_82 and k141_59_83). Rhea 29895, 29896; MetaNetX MNXR100258.
- ATP [cytosol] + L-Glutamate [periplasm] + H2O [cytosol] → ADP [cytosol] + L-Glutamate [cytosol] + H+ [cytosol] + Phosphate [cytosol]. L-glutamate transport via ABC system (periplasm) (EC 3.6.3.21), encoded by (k141_51_3 and k141_51_4 and k141_51_5 and k141_51_6) or (k141_77_2 and k141_77_3 and k141_77_4 and k141_77_5). Rhea 29035, 29036; MetaNetX MNXR100299.
- 4-Aminobutanoate [cytosol] + L-Glutamate [periplasm] ⇌ 4-Aminobutanoate [periplasm] + L-Glutamate [cytosol]. 4-aminobutyrate/glutamate antiport (periplasm), encoded by k141_24_2. Rhea 28919, 28920; MetaNetX MNXR100276.
- 4-Aminobutanoate [periplasm] + H+ [periplasm] → 4-Aminobutanoate [cytosol] + H+ [cytosol]. 4-aminobutyrate transport in via proton symport (periplasm), encoded by k141_102_505. Rhea 28915, 28916; MetaNetX MNXR94994.
- L-Glutamate [periplasm] + H+ [periplasm] → L-Glutamate [cytosol] + H+ [cytosol]. L-glutamate transport via proton symport, reversible (periplasm), encoded by k141_102_191 or k141_66_88. MetaNetX MNXR100300.
- L-Glutamate [periplasm] + Sodium [periplasm] → L-Glutamate [cytosol] + Sodium [cytosol]. Na+/glutamate symport (periplasm), encoded by k141_102_191 or k141_62_69. Rhea 29031, 29032; MetaNetX MNXR100285.
- D-Glyceraldehyde [periplasm] ⇌ D-Glyceraldehyde [cytosol]. Glyceraldehyde facilitated diffusion (periplasm), encoded by k141_92_58. MetaNetX MNXR100311.
- ATP [cytosol] + Glycine betaine [periplasm] + H2O [cytosol] → ADP [cytosol] + Glycine betaine [cytosol] + H+ [cytosol] + Phosphate [cytosol]. Glycine betaine transport via ABC system (periplasm), encoded by (k141_102_488 and k141_102_489) or (k141_34_122 and k141_34_123) or (k141_102_487 and k141_102_488 and k141_102_489) or (k141_34_121 and k141_34_122 and k141_34_123) or (k141_34_120 and k141_34_121 and k141_34_122 and k141_34_123). Rhea 32783, 32784; MetaNetX MNXR100314.
- Glycine betaine [periplasm] + H+ [periplasm] → Glycine betaine [cytosol] + H+ [cytosol]. Glycine betaine transport via proton symport (periplasm), encoded by k141_42_171 or k141_66_53. MetaNetX MNXR100315.
- Glycine betaine [periplasm] + Sodium [periplasm] → Glycine betaine [cytosol] + Sodium [cytosol]. Betaine transport  sodium symport, encoded by k141_96_5.
- ATP [cytosol] + Glycerol 2-phosphate [periplasm] + H2O [cytosol] → ADP [cytosol] + Glycerol 2-phosphate [cytosol] + H+ [cytosol] + Phosphate [cytosol]. Sn-Glycerol 2-phosphate transport via ABC system (periplasm), encoded by k141_27_83 and k141_27_84 and k141_27_85 and k141_27_86. Rhea 34759, 34760; MetaNetX MNXR100318.
- ATP [cytosol] + Glycerol 3-phosphate [periplasm] + H2O [cytosol] → ADP [cytosol] + Glycerol 3-phosphate [cytosol] + H+ [cytosol] + Phosphate [cytosol]. Sn-Glycerol 3-phosphate transport via ABC system (periplasm) (EC 3.6.3.20), encoded by k141_27_83 and k141_27_84 and k141_27_85 and k141_27_86. Rhea 21668, 21669; MetaNetX MNXR100320.
- Glycerol 3-phosphate [periplasm] + Phosphate [cytosol] → Glycerol 3-phosphate [cytosol] + Phosphate [periplasm]. Glycerol-3-phosphate : phosphate antiporter (periplasm), encoded by k141_34_9. Rhea 29015, 29016; MetaNetX MNXR100321.
- (R)-Glycerate [periplasm] + H+ [periplasm] → (R)-Glycerate [cytosol] + H+ [cytosol]. D-glycerate transport via proton symport, reversible (periplasm), encoded by k141_102_379 or k141_102_5. MetaNetX MNXR100322.
- Glycolate [periplasm] + H+ [periplasm] → Glycolate [cytosol] + H+ [cytosol]. Glycolate transport via proton symport, reversible (periplasm), encoded by k141_102_154 or k141_62_2. Rhea 29411, 29412; MetaNetX MNXR100334.
- Glycolate [periplasm] + Sodium [periplasm] → Glycolate [cytosol] + Sodium [cytosol]. Glycolate transport via sodium symport (periplasm), encoded by k141_66_98. MetaNetX MNXR100335.
- Glycerol [cytosol] ⇌ Glycerol [periplasm]. Glycerol transport via channel (periplasm), encoded by k141_92_58 (can also be spontaneous). Rhea 29675, 29676; MetaNetX MNXR100343.
- Guanine [periplasm] + H+ [periplasm] → Guanine [cytosol] + H+ [cytosol]. Guanine transport in via proton symport (periplasm), encoded by k141_102_268 or k141_62_70 or k141_76_42. MetaNetX MNXR100466.
- Guanine [periplasm] ⇌ Guanine [cytosol]. Guanine transport via diffusion (periplasm), encoded by k141_102_271 or k141_62_70 or k141_66_101. MetaNetX MNXR100465.
- H2O [periplasm] ⇌ H2O [cytosol]. H2O transport via diffusion (periplasm), encoded by k141_59_8 (can also be spontaneous). Rhea 29667, 29668; MetaNetX MNXR98641.
- Hydrogen sulfide [cytosol] → Hydrogen sulfide [periplasm]. H2s transport (periplasm), spontaneous (no gene). MetaNetX MNXR100494.
- Hydrogen [periplasm] ⇌ Hydrogen [cytosol]. Hydrogen transport diffusion (periplasm), encoded by (k141_112_33 and k141_31_43) (can also be spontaneous). MetaNetX MNXR100495.
- 3 Hydroxy 4 acetylthiobutanoic acid [periplasm] ⇌ 3 Hydroxy 4 acetylthiobutanoic acid [cytosol]. S 3 Hydroxyacetylthio acid transport diffusion C40   periplasm, no gene assigned.
- 3-hydroxycinnamic acid [periplasm] + H+ [periplasm] → 3-hydroxycinnamic acid [cytosol] + H+ [cytosol]. 3-hydroxycinnamic acid transport via proton symport, reversible (periplasm), encoded by k141_123_136. MetaNetX MNXR100570.
- H+ [periplasm] + Hexanoate (n-C6:0) [periplasm] → H+ [cytosol] + Hexanoate (n-C6:0) [cytosol]. Hexanoate transport via proton symport, reversible (periplasm), encoded by k141_34_29. MetaNetX MNXR100622.
- ATP [cytosol] + H2O [cytosol] + L-Histidine [periplasm] → ADP [cytosol] + H+ [cytosol] + L-Histidine [cytosol] + Phosphate [cytosol]. L-histidine transport via ABC system (periplasm) (EC 3.6.3.21), encoded by (k141_27_80 and k141_27_81 and k141_27_82) or (k141_112_56 and k141_112_57 and k141_112_58 and k141_112_59) or (k141_77_2 and k141_77_3 and k141_77_4 and k141_77_5). Rhea 29891, 29892; MetaNetX MNXR100644.
- H+ [periplasm] + L-Histidine [periplasm] → H+ [cytosol] + L-Histidine [cytosol]. L-histidine reversible transport via proton symport (periplasm), encoded by k141_27_62 or k141_45_135. Rhea 37047, 37048; MetaNetX MNXR100645.
- H+ [periplasm] + L-Homoserine [cytosol] → H+ [cytosol] + L-Homoserine [periplasm]. L-homoserineserine efflux via proton symport, encoded by k141_59_79 or k141_73_25. Rhea 29003, 29004; MetaNetX MNXR100676.
- 3-(3-hydroxy-phenyl)propionate [periplasm] + H+ [periplasm] → 3-(3-hydroxy-phenyl)propionate [cytosol] + H+ [cytosol]. 3-(3-hydroxyphenyl)propionate transport via proton symport, reversible (periplasm), encoded by k141_123_136. Rhea 28907, 28908; MetaNetX MNXR100696.
- H+ [periplasm] + Hypoxanthine [periplasm] → H+ [cytosol] + Hypoxanthine [cytosol]. Hypoxanthine transport in via proton symport (periplasm), encoded by k141_76_42. MetaNetX MNXR100748.
- Hypoxanthine [periplasm] ⇌ Hypoxanthine [cytosol]. Hypoxanthine transport (periplasm), encoded by k141_102_271 or k141_66_101. MetaNetX MNXR100749.
- H+ [periplasm] + Isocitrate [periplasm] → H+ [cytosol] + Isocitrate [cytosol]. Isocitrate transport in via proton symport, encoded by k141_34_245. MetaNetX MNXR100787.
- H+ [periplasm] + L-Idonate [periplasm] → H+ [cytosol] + L-Idonate [cytosol]. L-idonate transport via proton symport, reversible (periplasm) (EC 3.6.3), encoded by k141_27_123. Rhea 29571, 29572; MetaNetX MNXR100803.
- H+ [periplasm] + Indole [periplasm] → H+ [cytosol] + Indole [cytosol]. Indole transport via proton symport, irreversible (periplasm), encoded by k141_123_32 or (k141_102_88 and k141_77_9) or (k141_123_32 and k141_27_5) or (k141_123_32 and k141_77_8) or (k141_77_8 and k141_77_9) or (k141_102_88 and k141_77_8 and k141_77_9). Rhea 29227, 29228; MetaNetX MNXR100835.
- H+ [periplasm] + Indole [periplasm] → H+ [cytosol] + Indole [cytosol]. Indole transport via proton symport, reversible (periplasm), encoded by k141_77_105. Rhea 29227, 29228; MetaNetX MNXR100835.
- Myo-Inositol [periplasm] + Sodium [periplasm] → Myo-Inositol [cytosol] + Sodium [cytosol]. Na+/myo-inositol symporter (periplasm), encoded by k141_76_76. MetaNetX MNXR100840.
- ATP [cytosol] + H2O [cytosol] + Isethionic acid [periplasm] → ADP [cytosol] + H+ [cytosol] + Isethionic acid [cytosol] + Phosphate [cytosol]. Isethionate transport via ABC system (periplasm), encoded by k141_123_127 or k141_31_72 or (k141_123_126 and k141_123_127) or (k141_31_72 and k141_31_75) or (k141_123_126 and k141_123_127 and k141_123_128) or (k141_31_72 and k141_31_74 and k141_31_75). MetaNetX MNXR100880.
- L-alanine-D-glutamate [periplasm] + H+ [periplasm] → L-alanine-D-glutamate [cytosol] + H+ [cytosol]. L-alanyl-D-glutamate transport in via proton symport (periplasm), encoded by k141_27_36 or k141_42_335 or k141_51_39 or k141_66_32. Rhea 35123, 35124; MetaNetX MNXR101004.
- L-alanine-L-glutamate [periplasm] + H+ [periplasm] → L-alanine-L-glutamate [cytosol] + H+ [cytosol]. L-alanyl-L-glutamate transport in via proton symport (periplasm), encoded by k141_27_36 or k141_42_335 or k141_51_39 or k141_66_32. Rhea 35131, 35132; MetaNetX MNXR101006.
- H+ [periplasm] + Lipoate [periplasm] → H+ [cytosol] + Lipoate [cytosol]. Lipoate transport via proton symport (periplasm), no gene assigned. MetaNetX MNXR101091.
- H+ [periplasm] + L-Lyxose [periplasm] → H+ [cytosol] + L-Lyxose [cytosol]. L-Lyxose transport via proton symport (periplasm), encoded by k141_92_38. MetaNetX MNXR101271.
- H+ [periplasm] + L-Lactate [periplasm] → H+ [cytosol] + L-Lactate [cytosol]. L-lactate reversible transport via proton symport (periplasm), encoded by k141_102_154 or k141_62_2. Rhea 29415, 29416; MetaNetX MNXR101277.
- 2 H+ [periplasm] + D-Malate [periplasm] → 2 H+ [cytosol] + D-Malate [cytosol]. D-Malate transport via proton symport (2 H) (periplasm), encoded by k141_93_76. Rhea 28715, 28716; MetaNetX MNXR101340.
- ATP [cytosol] + H2O [cytosol] + Maltohexaose [periplasm] → ADP [cytosol] + H+ [cytosol] + Maltohexaose [cytosol] + Phosphate [cytosol]. Maltohexaose transport via ABC system (periplasm), encoded by k141_66_130 and k141_66_131 and k141_66_132 and k141_66_133. MetaNetX MNXR101353.
- ATP [cytosol] + H2O [cytosol] + Maltopentaose [periplasm] → ADP [cytosol] + H+ [cytosol] + Maltopentaose [cytosol] + Phosphate [cytosol]. Maltopentaose transport via ABC system (periplasm), encoded by k141_66_130 and k141_66_131 and k141_66_132 and k141_66_133. MetaNetX MNXR101355.
- ATP [cytosol] + H2O [cytosol] + Maltotriose [periplasm] → ADP [cytosol] + H+ [cytosol] + Maltotriose [cytosol] + Phosphate [cytosol]. Maltotriose transport via ABC system (periplasm) (EC 3.6.3), encoded by k141_66_130 and k141_66_131 and k141_66_132 and k141_66_133. MetaNetX MNXR101358.
- ATP [cytosol] + H2O [cytosol] + Maltotetraose [periplasm] → ADP [cytosol] + H+ [cytosol] + Maltotetraose [cytosol] + Phosphate [cytosol]. Maltotetraose transport via ABC system (periplasm) (EC 3.6.3), encoded by k141_66_130 and k141_66_131 and k141_66_132 and k141_66_133. MetaNetX MNXR101360.
- ATP [cytosol] + H2O [cytosol] + Maltose [periplasm] → ADP [cytosol] + H+ [cytosol] + Maltose [cytosol] + Phosphate [cytosol]. Maltose transport via ABC system (periplasm) (EC 3.6.3.19), encoded by k141_66_130 and k141_66_131 and k141_66_132 and k141_66_133. Rhea 22132, 22133; MetaNetX MNXR101362.
- 2 H+ [periplasm] + L-Malate [periplasm] → 2 H+ [cytosol] + L-Malate [cytosol]. Malate transport via proton symport (2 H) (periplasm), encoded by k141_93_76. Rhea 29339, 29340; MetaNetX MNXR101370.
- 3 H+ [periplasm] + L-Malate [periplasm] → 3 H+ [cytosol] + L-Malate [cytosol]. Malate transport via proton symport (3 H) (periplasm), encoded by k141_30_2 or k141_66_25 or k141_66_40. MetaNetX MNXR101371.
- D-Mannose 6-phosphate [periplasm] + 2 Phosphate [cytosol] → D-Mannose 6-phosphate [cytosol] + 2 Phosphate [periplasm]. Mannose-6-phosphate transport via phosphate antiport (periplasm), encoded by k141_76_91. MetaNetX MNXR101384.
- Methanol [periplasm] ⇌ Methanol [cytosol]. Methanol reversible transport via diffusion (periplasm), spontaneous (no gene). Rhea 34871, 34872; MetaNetX MNXR101464.
- ATP [cytosol] + H2O [cytosol] + D-Methionine [periplasm] → ADP [cytosol] + H+ [cytosol] + D-Methionine [cytosol] + Phosphate [cytosol]. D-methionine transport via ABC system (periplasm), encoded by (k141_45_221 and k141_45_222) or (k141_45_220 and k141_45_221 and k141_45_222). Rhea 29767, 29768; MetaNetX MNXR101472.
- H+ [periplasm] + 1-O-methyl-Beta-D-glucuronate [periplasm] → H+ [cytosol] + 1-O-methyl-Beta-D-glucuronate [cytosol]. 1-O-methyl-Beta-D-glucuronate transport via proton symport (periplasm), encoded by k141_42_354.
- ATP [cytosol] + H2O [cytosol] + L-Methionine Sulfoxide [periplasm] → ADP [cytosol] + H+ [cytosol] + L-Methionine Sulfoxide [cytosol] + Phosphate [cytosol]. L-methionine S-oxide transport via ABC system (periplasm), no gene assigned. MetaNetX MNXR101482.
- ATP [cytosol] + H2O [cytosol] + L-methionine-R-sulfoxide [periplasm] → ADP [cytosol] + H+ [cytosol] + L-methionine-R-sulfoxide [cytosol] + Phosphate [cytosol]. L-methionine R-oxide transport via ABC system (periplasm), no gene assigned. MetaNetX MNXR138592.
- H+ [periplasm] + Magnesium [periplasm] → H+ [cytosol] + Magnesium [cytosol]. Magnesium transport in via proton symport (periplasm), encoded by k141_73_33. MetaNetX MNXR101553.
- H+ [periplasm] + S-Methyl-L-methionine [periplasm] → H+ [cytosol] + S-Methyl-L-methionine [cytosol]. S-methylmethionine permease (periplasm), encoded by k141_34_96. MetaNetX MNXR101658.
- ATP [cytosol] + H2O [cytosol] + Methanesulfonate [periplasm] → ADP [cytosol] + H+ [cytosol] + Methanesulfonate [cytosol] + Phosphate [cytosol]. Methanesulfonate transport via ABC system (periplasm), encoded by k141_123_127 or k141_31_72 or (k141_123_126 and k141_123_127) or (k141_31_72 and k141_31_75) or (k141_123_126 and k141_123_127 and k141_123_128) or (k141_31_72 and k141_31_74 and k141_31_75). MetaNetX MNXR101741.
- M-Xylene [periplasm] ⇌ M-Xylene [cytosol]. Passive diffusion, no gene assigned. MetaNetX MNXR101794.
- H+ [periplasm] + Nicotinate [periplasm] → H+ [cytosol] + Nicotinate [cytosol]. Nicotinic acid transport via proton symport  periplasm, encoded by k141_86_119. MetaNetX MNXR101858.
- H+ [periplasm] + Ammonium [cytosol] → H+ [cytosol] + Ammonium [periplasm]. Ammonia transport out via proton antiport, encoded by k141_25_21.
- NMN [periplasm] → NMN [cytosol]. NMN permease (periplasm), encoded by k141_51_84. Rhea 28482, 28483; MetaNetX MNXR101972.
- ATP [cytosol] + H2O [cytosol] + Nitrate [periplasm] → ADP [cytosol] + H+ [cytosol] + Nitrate [cytosol] + Phosphate [cytosol]. Nitrate transport via ABC system (periplasm) (EC 3.6.3.26), encoded by k141_31_75 or (k141_123_126 and k141_123_127) or (k141_123_127 and k141_31_74). Rhea 13181, 13182; MetaNetX MNXR101991.
- H+ [periplasm] + Nitrate [periplasm] → H+ [cytosol] + Nitrate [cytosol]. Nitrate transport in via proton symport (periplasm), encoded by k141_24_28. MetaNetX MNXR101993.
- 2 H+ [periplasm] + Oxaloacetate [periplasm] → 2 H+ [cytosol] + Oxaloacetate [cytosol]. Oxaloacetate transport via proton symport 2 H  periplasm, encoded by k141_93_76. MetaNetX MNXR102101.
- 2 H+ [periplasm] + Orotate [periplasm] → 2 H+ [cytosol] + Orotate [cytosol]. Orotate transport via proton symport (2 H) (periplasm), encoded by k141_93_76. Rhea 29347, 29348; MetaNetX MNXR102229.
- ATP [cytosol] + H2O [cytosol] + 1,2-didodecanoyl-sn-glycerol 3-phosphate [cytosol] → ADP [cytosol] + H+ [cytosol] + 1,2-didodecanoyl-sn-glycerol 3-phosphate [periplasm] + Phosphate [cytosol]. Phosphatidate transport via ABC system (n-C12:0, periplasm), encoded by k141_113_47. MetaNetX MNXR102304.
- ATP [cytosol] + H2O [cytosol] + 1,2-ditetradecanoyl-sn-glycerol 3-phosphate [cytosol] → ADP [cytosol] + H+ [cytosol] + 1,2-ditetradecanoyl-sn-glycerol 3-phosphate [periplasm] + Phosphate [cytosol]. Phosphatidate transport via ABC system (n-C14:0, periplasm), encoded by k141_113_47. MetaNetX MNXR102305.
- ATP [cytosol] + H2O [cytosol] + 1,2-ditetradec-7-enoyl-sn-glycerol 3-phosphate [cytosol] → ADP [cytosol] + H+ [cytosol] + 1,2-ditetradec-7-enoyl-sn-glycerol 3-phosphate [periplasm] + Phosphate [cytosol]. Phosphatidate transport via ABC system (n-C14:1, periplasm), encoded by k141_113_47. MetaNetX MNXR102306.
- ATP [cytosol] + H2O [cytosol] + 1,2-dihexadecanoyl-sn-glycerol 3-phosphate [cytosol] → ADP [cytosol] + H+ [cytosol] + 1,2-dihexadecanoyl-sn-glycerol 3-phosphate [periplasm] + Phosphate [cytosol]. Phosphatidate transport via ABC system (n-C16:0, periplasm), encoded by k141_113_47. MetaNetX MNXR102307.
- ATP [cytosol] + H2O [cytosol] + 1,2-dihexadec-9-enoyl-sn-glycerol 3-phosphate [cytosol] → ADP [cytosol] + H+ [cytosol] + 1,2-dihexadec-9-enoyl-sn-glycerol 3-phosphate [periplasm] + Phosphate [cytosol]. Phosphatidate transport via ABC system (n-C16:1, periplasm), encoded by k141_113_47. MetaNetX MNXR102308.
- ATP [cytosol] + H2O [cytosol] + 1,2-dioctadecanoyl-sn-glycerol 3-phosphate [cytosol] → ADP [cytosol] + H+ [cytosol] + 1,2-dioctadecanoyl-sn-glycerol 3-phosphate [periplasm] + Phosphate [cytosol]. Phosphatidate transport via ABC system (n-C18:0, periplasm), encoded by k141_113_47. MetaNetX MNXR102309.
- ATP [cytosol] + H2O [cytosol] + 1,2-dioctadec-11-enoyl-sn-glycerol 3-phosphate [cytosol] → ADP [cytosol] + H+ [cytosol] + 1,2-dioctadec-11-enoyl-sn-glycerol 3-phosphate [periplasm] + Phosphate [cytosol]. Phosphatidate transport via ABC system (n-C18:1, periplasm), encoded by k141_113_47. MetaNetX MNXR102310.
- Sodium [periplasm] + Phenylacetic acid [periplasm] ⇌ Sodium [cytosol] + Phenylacetic acid [cytosol]. Phenylacetic acid transport via sodium symport MSF, encoded by k141_66_98. MetaNetX MNXR102322.
- ATP [cytosol] + H2O [cytosol] + Phosphatidylethanolamine (didodecanoyl, n-C12:0) [cytosol] → ADP [cytosol] + H+ [cytosol] + Phosphatidylethanolamine (didodecanoyl, n-C12:0) [periplasm] + Phosphate [cytosol]. Phosphatidylethanolamine transport via ABC system (n-C12:0, periplasm), encoded by k141_113_47. MetaNetX MNXR102441.
- ATP [cytosol] + H2O [cytosol] + Phosphatidylethanolamine (ditetradecanoyl, n-C14:0) [cytosol] → ADP [cytosol] + H+ [cytosol] + Phosphatidylethanolamine (ditetradecanoyl, n-C14:0) [periplasm] + Phosphate [cytosol]. Phosphatidylethanolamine transport via ABC system (n-C14:0, periplasm), encoded by k141_113_47. MetaNetX MNXR102442.
- ATP [cytosol] + H2O [cytosol] + Phosphatidylethanolamine (ditetradec-7-enoyl, n-C14:1) [cytosol] → ADP [cytosol] + H+ [cytosol] + Phosphatidylethanolamine (ditetradec-7-enoyl, n-C14:1) [periplasm] + Phosphate [cytosol]. Phosphatidylethanolamine transport via ABC system (n-C14:1, periplasm), encoded by k141_113_47. MetaNetX MNXR102443.
- ATP [cytosol] + H2O [cytosol] + Phosphatidylethanolamine (dihexadecanoyl, n-C16:0) [cytosol] → ADP [cytosol] + H+ [cytosol] + Phosphatidylethanolamine (dihexadecanoyl, n-C16:0) [periplasm] + Phosphate [cytosol]. Phosphatidylethanolamine transport via ABC system (n-C16:0, periplasm), encoded by k141_113_47. MetaNetX MNXR102444.
- ATP [cytosol] + H2O [cytosol] + Phosphatidylethanolamine (dihexadec-9enoyl, n-C16:1) [cytosol] → ADP [cytosol] + H+ [cytosol] + Phosphatidylethanolamine (dihexadec-9enoyl, n-C16:1) [periplasm] + Phosphate [cytosol]. Phosphatidylethanolamine transport via ABC system (n-C16:1, periplasm), encoded by k141_113_47. MetaNetX MNXR102445.
- ATP [cytosol] + H2O [cytosol] + Phosphatidylethanolamine (dioctadecanoyl, n-C18:0) [cytosol] → ADP [cytosol] + H+ [cytosol] + Phosphatidylethanolamine (dioctadecanoyl, n-C18:0) [periplasm] + Phosphate [cytosol]. Phosphatidylethanolamine transport via ABC system (n-C18:0, periplasm), encoded by k141_113_47. MetaNetX MNXR102450.
- ATP [cytosol] + H2O [cytosol] + Phosphatidylethanolamine (dioctadec-11-enoyl, n-C18:1) [cytosol] → ADP [cytosol] + H+ [cytosol] + Phosphatidylethanolamine (dioctadec-11-enoyl, n-C18:1) [periplasm] + Phosphate [cytosol]. Phosphatidylethanolamine transport via ABC system (n-C18:1, periplasm), encoded by k141_113_47. MetaNetX MNXR102459.
- Phosphoenolpyruvate [periplasm] + Phosphate [cytosol] → Phosphoenolpyruvate [cytosol] + Phosphate [periplasm]. Phosphoenolpyruvate phosphate antiporter periplasm, encoded by k141_34_9. MetaNetX MNXR102490.
- N-Acetyl-D-glucosamine [periplasm] + Phosphoenolpyruvate [cytosol] → N-Acetyl-D-glucosamine 6-phosphate [cytosol] + Pyruvate [cytosol]. N-Acetyl-D-glucosamine transport via PEP:Pyr PTS  (periplasm), encoded by (k141_112_141 and k141_51_19) or (k141_112_141 and k141_112_142 and k141_51_19) or (k141_112_141 and k141_112_143 and k141_74_75) or (k141_112_141 and k141_112_142 and k141_112_143 and k141_74_75). MetaNetX MNXR95253.
- N-Acetyl-D-mannosamine [periplasm] + Phosphoenolpyruvate [cytosol] → N-Acetyl-D-mannosamine 6-phosphate [cytosol] + Pyruvate [cytosol]. N-acetyl-D-mannosamine transport via PTS  (periplasm), encoded by (k141_112_141 and k141_42_152 and k141_42_153 and k141_42_154) or (k141_112_141 and k141_112_142 and k141_42_152 and k141_42_153 and k141_42_154). MetaNetX MNXR95275.
- N-Acetylmuramate [periplasm] + Phosphoenolpyruvate [cytosol] → N-acetylmuramate 6-phosphate [cytosol] + Pyruvate [cytosol]. N-acetylmuramate transport via PEP:Pyr PTS (periplasm), encoded by (k141_112_141 and k141_112_142 and k141_112_143) or (k141_112_141 and k141_112_142 and k141_112_143 and k141_112_154). MetaNetX MNXR95278.
- Arbutin [periplasm] + Phosphoenolpyruvate [cytosol] → Arbutin 6-phosphate [cytosol] + Pyruvate [cytosol]. Arbutin transport via PEP:Pyr PTS (periplasm), encoded by (k141_102_455 and k141_112_141 and k141_112_142) or (k141_102_456 and k141_112_141 and k141_112_142). Rhea 34943, 34944; MetaNetX MNXR95932.
- L-Ascorbate [periplasm] + Phosphoenolpyruvate [cytosol] → L-ascorbate-6-phosphate [cytosol] + Pyruvate [cytosol]. L-ascorbate transport via PEP:Pyr PTS (periplasm), encoded by (k141_112_141 and k141_112_142 and k141_39_11 and k141_39_12) or (k141_112_141 and k141_112_142 and k141_39_11 and k141_39_12 and k141_39_13). MetaNetX MNXR138069.
- Cellobiose [extracellular space] + Phosphoenolpyruvate [cytosol] → 6-Phospho-beta-D-glucosyl-(1,4)-D-glucose [cytosol] + Pyruvate [cytosol]. Cellobiose transport via PEPPyr PTS, encoded by k141_112_142 or (k141_112_142 and k141_42_233) or (k141_102_456 and k141_112_141 and k141_112_142) or (k141_112_142 and k141_42_232 and k141_42_233) or (k141_112_142 and k141_42_232 and k141_42_234) or (k141_112_142 and k141_42_232 and k141_42_233 and k141_42_234) or (k141_112_141 and k141_112_142 and k141_42_232 and k141_42_233 and k141_42_234). MetaNetX MNXR96586.
- N,N'-diacetylchitobiose [periplasm] + Phosphoenolpyruvate [cytosol] → Diacetylchitobiose-6-phosphate [cytosol] + Pyruvate [cytosol]. Chitobiose transport via PEP:Pyr PTS (periplasm), encoded by k141_112_142 or (k141_112_141 and k141_112_142 and k141_42_232 and k141_42_233 and k141_42_234). MetaNetX MNXR138170.
- D-Fructose [periplasm] + Phosphoenolpyruvate [cytosol] → D-Fructose 6-phosphate [cytosol] + Pyruvate [cytosol]. Fructose transport via PEP:Pyr PTS (f6p generating) (periplasm), encoded by (k141_112_141 and k141_42_152 and k141_42_153 and k141_42_154) or (k141_112_141 and k141_112_142 and k141_42_152 and k141_42_153 and k141_42_154). MetaNetX MNXR99662.
- D-Fructose [periplasm] + Phosphoenolpyruvate [cytosol] → D-Fructose 1-phosphate [cytosol] + Pyruvate [cytosol]. D-fructose transport via PEP:Pyr PTS (periplasm), encoded by (k141_112_142 and k141_34_85) or (k141_112_141 and k141_34_83 and k141_34_85) or (k141_112_141 and k141_112_142 and k141_34_83 and k141_34_85). MetaNetX MNXR99661.
- Galactitol [periplasm] + Phosphoenolpyruvate [cytosol] → Galactitol 1-phosphate [cytosol] + Pyruvate [cytosol]. Galactitol transport via PEP:Pyr PTS (periplasm), encoded by (k141_112_141 and k141_112_142 and k141_34_160 and k141_34_161) or (k141_112_141 and k141_112_142 and k141_34_160 and k141_34_161 and k141_34_162). MetaNetX MNXR100018.
- D-Glucosamine [periplasm] + Phosphoenolpyruvate [cytosol] → D-Glucosamine 6-phosphate [cytosol] + Pyruvate [cytosol]. D-glucosamine transport via PEP:Pyr PTS (periplasm), encoded by (k141_112_141 and k141_42_152 and k141_42_153 and k141_42_154) or (k141_112_141 and k141_112_142 and k141_42_152 and k141_42_153 and k141_42_154). MetaNetX MNXR100034.
- D-Glucose [periplasm] + Phosphoenolpyruvate [cytosol] → D-Glucose 6-phosphate [cytosol] + Pyruvate [cytosol]. D-glucose transport via PEP:Pyr PTS (periplasm), encoded by (k141_112_141 and k141_112_143) or (k141_112_141 and k141_112_142 and k141_112_143) or (k141_112_141 and k141_112_143 and k141_74_75) or (k141_112_141 and k141_112_142 and k141_112_143 and k141_42_349) or (k141_112_141 and k141_112_142 and k141_112_143 and k141_74_75) or (k141_112_141 and k141_42_152 and k141_42_153 and k141_42_154) or (k141_112_141 and k141_112_142 and k141_42_152 and k141_42_153 and k141_42_154). MetaNetX MNXR100237.
- Maltose [periplasm] + Phosphoenolpyruvate [cytosol] → Maltose 6'-phosphate [cytosol] + Pyruvate [cytosol]. Maltose transport via PEP:Pyr PTS (periplasm), encoded by (k141_112_141 and k141_112_143) or (k141_112_141 and k141_112_142 and k141_112_143) or (k141_112_141 and k141_112_142 and k141_112_143 and k141_42_349). MetaNetX MNXR101363.
- 2(alpha-D-Mannosyl)-D-glycerate [periplasm] + Phosphoenolpyruvate [cytosol] → 2(alpha-D-Mannosyl-6-phosphate)-D-glycerate [cytosol] + Pyruvate [cytosol]. 2-O-alpha-mannosyl-D-glycerate transport via PEP:Pyr PTS (periplasm), encoded by k141_112_141 and k141_112_142 and k141_34_85. MetaNetX MNXR101394.
- D-Mannose [periplasm] + Phosphoenolpyruvate [cytosol] → D-Mannose 6-phosphate [cytosol] + Pyruvate [cytosol]. D-mannose transport via PEP:Pyr PTS (periplasm), encoded by (k141_112_141 and k141_42_152 and k141_42_153 and k141_42_154) or (k141_112_141 and k141_112_142 and k141_42_152 and k141_42_153 and k141_42_154). MetaNetX MNXR101401.
- D-Mannitol [periplasm] + Phosphoenolpyruvate [cytosol] → D-Mannitol 1-phosphate [cytosol] + Pyruvate [cytosol]. Mannitol transport via PEP:Pyr PTS (periplasm), encoded by (k141_112_141 and k141_93_7) or (k141_112_141 and k141_112_142 and k141_93_7) or (k141_102_215 and k141_102_216 and k141_112_141 and k141_112_142) or (k141_102_467 and k141_102_468 and k141_102_469 and k141_112_141 and k141_112_142). MetaNetX MNXR101677.
- Phosphoenolpyruvate [cytosol] + D-Sorbitol [periplasm] → Pyruvate [cytosol] + D-Sorbitol 6-phosphate [cytosol]. D-sorbitol transport via PEP:Pyr PTS (periplasm), encoded by k141_102_467 and k141_102_468 and k141_102_469 and k141_112_141 and k141_112_142. MetaNetX MNXR104290.
- Phosphoenolpyruvate [cytosol] + Sucrose [periplasm] → Pyruvate [cytosol] + Sucrose 6-phosphate [cytosol]. Sucrose transport via PEP:Pyr  (periplasm), encoded by k141_86_10 or (k141_112_141 and k141_112_142 and k141_112_143) or (k141_112_141 and k141_112_142 and k141_112_143 and k141_112_154). MetaNetX MNXR104643.
- Phosphoenolpyruvate [cytosol] + D-Tagatose [periplasm] → Pyruvate [cytosol] + D-Tagatose-1-phosphate [cytosol]. D Tagatose transport via PEPPyr PTS periplasm, encoded by k141_112_142 and k141_34_83 and k141_34_85. MetaNetX MNXR104711.
- Phosphoenolpyruvate [cytosol] + Trehalose [periplasm] → Pyruvate [cytosol] + Alpha,alpha'-Trehalose 6-phosphate [cytosol]. Trehalose transport via PEP:Pyr PTS (periplasm) (EC 2.7.1.69), encoded by k141_76_73 or (k141_112_141 and k141_112_142 and k141_112_143) or (k141_112_141 and k141_112_143 and k141_86_10) or (k141_112_141 and k141_112_142 and k141_112_143 and k141_86_10). MetaNetX MNXR104931.
- ATP [cytosol] + H2O [cytosol] + Phosphatidylglycerol (didodecanoyl, n-C12:0) [cytosol] → ADP [cytosol] + H+ [cytosol] + Phosphatidylglycerol (didodecanoyl, n-C12:0) [periplasm] + Phosphate [cytosol]. Phosphatidylglycerol transport via ABC system (n-C12:0, periplasm), encoded by k141_113_47. MetaNetX MNXR102516.
- ATP [cytosol] + H2O [cytosol] + Phosphatidylglycerol (ditetradecanoyl, n-C14:0) [cytosol] → ADP [cytosol] + H+ [cytosol] + Phosphatidylglycerol (ditetradecanoyl, n-C14:0) [periplasm] + Phosphate [cytosol]. Phosphatidylglycerol transport via ABC system (n-C14:0, periplasm), encoded by k141_113_47. MetaNetX MNXR102517.
- ATP [cytosol] + H2O [cytosol] + Phosphatidylglycerol (ditetradec-7-enoyl, n-C14:1) [cytosol] → ADP [cytosol] + H+ [cytosol] + Phosphatidylglycerol (ditetradec-7-enoyl, n-C14:1) [periplasm] + Phosphate [cytosol]. Phosphatidylglycerol transport via ABC system (n-C14:1, periplasm), encoded by k141_113_47. MetaNetX MNXR102518.
- ATP [cytosol] + H2O [cytosol] + Phosphatidylglycerol (dihexadecanoyl, n-C16:0) [cytosol] → ADP [cytosol] + H+ [cytosol] + Phosphatidylglycerol (dihexadecanoyl, n-C16:0) [periplasm] + Phosphate [cytosol]. Phosphatidylglycerol transport via ABC system (n-C16:0, periplasm), encoded by k141_113_47. MetaNetX MNXR102519.
- ATP [cytosol] + H2O [cytosol] + Phosphatidylglycerol (dihexadec-9-enoyl, n-C16:1) [cytosol] → ADP [cytosol] + H+ [cytosol] + Phosphatidylglycerol (dihexadec-9-enoyl, n-C16:1) [periplasm] + Phosphate [cytosol]. Phosphatidylglycerol transport via ABC system (n-C16:1, periplasm), encoded by k141_113_47. MetaNetX MNXR102520.
- ATP [cytosol] + H2O [cytosol] + Phosphatidylglycerol (dioctadecanoyl, n-C18:0) [cytosol] → ADP [cytosol] + H+ [cytosol] + Phosphatidylglycerol (dioctadecanoyl, n-C18:0) [periplasm] + Phosphate [cytosol]. Phosphatidylglycerol transport via ABC system (n-C18:0, periplasm), encoded by k141_113_47. MetaNetX MNXR102521.
- ATP [cytosol] + H2O [cytosol] + Phosphatidylglycerol (dioctadec-11-enoyl, n-C18:1) [cytosol] → ADP [cytosol] + H+ [cytosol] + Phosphatidylglycerol (dioctadec-11-enoyl, n-C18:1) [periplasm] + Phosphate [cytosol]. Phosphatidylglycerol transport via ABC system (n-C18:1, periplasm), encoded by k141_113_47. MetaNetX MNXR102524.
- ATP [cytosol] + H2O [cytosol] + Phosphatidylglycerophosphate (didodecanoyl, n-C12:0) [cytosol] → ADP [cytosol] + H+ [cytosol] + Phosphatidylglycerophosphate (didodecanoyl, n-C12:0) [periplasm] + Phosphate [cytosol]. Phosphatidylglycerophosphate transport via ABC system (n-C12:0, periplasm), encoded by k141_113_47. MetaNetX MNXR102550.
- ATP [cytosol] + H2O [cytosol] + Phosphatidylglycerophosphate (ditetradecanoyl, n-C14:0) [cytosol] → ADP [cytosol] + H+ [cytosol] + Phosphatidylglycerophosphate (ditetradecanoyl, n-C14:0) [periplasm] + Phosphate [cytosol]. Phosphatidylglycerophosphate transport via ABC system (n-C14:0, periplasm), encoded by k141_113_47. MetaNetX MNXR102551.
- ATP [cytosol] + H2O [cytosol] + Phosphatidylglycerophosphate (ditetradec-7-enoyl, n-C14:1) [cytosol] → ADP [cytosol] + H+ [cytosol] + Phosphatidylglycerophosphate (ditetradec-7-enoyl, n-C14:1) [periplasm] + Phosphate [cytosol]. Phosphatidylglycerophosphate transport via ABC system (n-C14:1, periplasm), encoded by k141_113_47. MetaNetX MNXR102552.

Subsystem: Transport, Inner Membrane